Nucleotide metabolism - Neorickettsia helminthoeca
KEGG pathway nhm01232
Organism: Neorickettsia helminthoeca (Prokaryotes > Bacteria > Alphaproteobacteria > Neorickettsia)
Genes are placed on KEGG's reference pathway by orthology. The organism may not use every step.
Only part of this genome's gene assignments is listed here.
Class: Pathway map

[Deoxyribonucleotide biosynthesis, ADP/GDP/CDP/UDP => dATP/dGTP/dCTP/dUTP (module M00053, complete in this genome)]
1) ADP => dADP. dADP + Thioredoxin disulfide + H2O <=> Thioredoxin + ADP (R02017, EC 1.17.4.1). Catalysed by ribonucleoside-diphosphate reductase alpha chain: NHE_0392; ribonucleoside-diphosphate reductase beta chain: NHE_0495.
2) dADP <=> dATP. ATP + dADP <=> ADP + dATP (R01137, EC 2.7.4.6). Catalysed by nucleoside-diphosphate kinase: ndk (NHE_0540).
3) New starting compound: GDP => dGDP. dGDP + Thioredoxin disulfide + H2O <=> GDP + Thioredoxin (R02019, EC 1.17.4.1). Catalysed by ribonucleoside-diphosphate reductase alpha chain: NHE_0392; ribonucleoside-diphosphate reductase beta chain: NHE_0495.
4) dGDP <=> dGTP. ATP + dGDP <=> ADP + dGTP (R01857, EC 2.7.4.6). Catalysed by nucleoside-diphosphate kinase: ndk.
5) New starting compound: CDP => dCDP. dCDP + Thioredoxin disulfide + H2O <=> Thioredoxin + CDP (R02024, EC 1.17.4.1). Catalysed by ribonucleoside-diphosphate reductase alpha chain: NHE_0392; ribonucleoside-diphosphate reductase beta chain: NHE_0495.
6) dCDP <=> dCTP. ATP + dCDP <=> ADP + dCTP (R02326, EC 2.7.4.6). Catalysed by nucleoside-diphosphate kinase: ndk.
7) New starting compound: UDP <=> dUDP. dUDP + Thioredoxin disulfide + H2O <=> Thioredoxin + UDP (R02018, EC 1.17.4.1). Catalysed by ribonucleoside-diphosphate reductase alpha chain: NHE_0392; ribonucleoside-diphosphate reductase beta chain: NHE_0495.
8) dUDP <=> dUTP. ATP + dUDP <=> ADP + dUTP (R02331, EC 2.7.4.6). Catalysed by nucleoside-diphosphate kinase: ndk.

[Pyrimidine deoxyribonucleotide biosynthesis, UDP => dTTP (module M00938, complete in this genome)]
1) UDP <=> dUDP. Reaction R02018 (NHE_0392, NHE_0495), as in step 7 of module M00053.
2) dUDP <=> dUTP. Reaction R02331 (ndk), as in step 8 of module M00053.
3) dUTP => dUMP. dUTP + H2O <=> dUMP + Diphosphate (R02100, EC 3.6.1.23). Catalysed by dUTP diphosphatase: dut (NHE_0912).
4) dUMP => dTMP. 5,10-Methylenetetrahydrofolate + dUMP + NADPH + H+ <=> Tetrahydrofolate + dTMP + NADP+ (R06613, EC 2.1.1.148). Catalysed by thymidylate synthase (FAD): thyX (NHE_0147).
5) dTMP => dTDP. ATP + dTMP <=> ADP + dTDP (R02094, EC 2.7.4.9). Catalysed by dTMP kinase: tmk (NHE_0527).
6) dTDP <=> dTTP. ATP + dTDP <=> ADP + dTTP (R02093, EC 2.7.4.6). Catalysed by nucleoside-diphosphate kinase: ndk.

[Guanine ribonucleotide biosynthesis, IMP => GDP,GTP (module M00050, complete in this genome)]
1) IMP => Xanthosine 5'-phosphate. IMP + NAD+ + H2O <=> Xanthosine 5'-phosphate + NADH + H+ (R01130, EC 1.1.1.205). Catalysed by IMP dehydrogenase: guaB (NHE_0501).
2) Xanthosine 5'-phosphate => GMP. ATP + Xanthosine 5'-phosphate + Ammonia <=> AMP + Diphosphate + GMP (R01230, EC 6.3.5.2). Catalysed by GMP synthase (glutamine-hydrolysing): guaA (NHE_0842). Alternatively: ATP + Xanthosine 5'-phosphate + L-Glutamine + H2O <=> AMP + Diphosphate + GMP + L-Glutamate (R01231, EC 6.3.5.2). Catalysed by GMP synthase (glutamine-hydrolysing): guaA.
3) GMP <=> GDP. ATP + GMP <=> ADP + GDP (R00332, EC 2.7.4.8). Catalysed by guanylate kinase: gmk (NHE_0688).
4) GDP <=> GTP. ATP + GDP <=> ADP + GTP (R00330, EC 2.7.4.6). Catalysed by nucleoside-diphosphate kinase: ndk.

[Pyrimidine ribonucleotide biosynthesis, UMP => UDP/UTP,CDP/CTP (module M00052, complete in this genome)]
1) UMP <=> UDP. ATP + UMP <=> ADP + UDP (R00158, EC 2.7.4.22). Catalysed by uridylate kinase: pyrH (NHE_0903).
2) UDP <=> UTP. ATP + UDP <=> ADP + UTP (R00156, EC 2.7.4.6). Catalysed by nucleoside-diphosphate kinase: ndk.
3) UTP => CTP. ATP + UTP + Ammonia <=> ADP + Orthophosphate + CTP (R00571, EC 6.3.4.2). Catalysed by CTP synthase: pyrG (NHE_0833). Alternatively: ATP + UTP + L-Glutamine + H2O <=> ADP + Orthophosphate + CTP + L-Glutamate (R00573, EC 6.3.4.2). Catalysed by CTP synthase: pyrG.
4) CTP <=> CDP. ATP + CDP <=> ADP + CTP (R00570, EC 2.7.4.6). Catalysed by nucleoside-diphosphate kinase: ndk.

[Adenine ribonucleotide biosynthesis, IMP => ADP,ATP (module M00049, complete in this genome)]
1) IMP => N6-(1,2-Dicarboxyethyl)-AMP. GTP + IMP + L-Aspartate <=> GDP + Orthophosphate + N6-(1,2-Dicarboxyethyl)-AMP (R01135, EC 6.3.4.4). Catalysed by adenylosuccinate synthase: purA (NHE_0207).
2) N6-(1,2-Dicarboxyethyl)-AMP => AMP. N6-(1,2-Dicarboxyethyl)-AMP <=> Fumarate + AMP (R01083, EC 4.3.2.2). Catalysed by adenylosuccinate lyase: purB (NHE_0063).
3) AMP <=> ADP. ATP + AMP <=> 2 ADP (R00127, EC 2.7.4.3). Catalysed by adenylate kinase: NHE_0269.
4) ADP <=> ATP. ATP + NDP <=> ADP + Nucleoside triphosphate (R00331, EC 2.7.4.6). Catalysed by nucleoside-diphosphate kinase: ndk.

[Further reactions]
* IMP => Inosine. IMP + H2O <=> Inosine + Orthophosphate (R01126, EC 3.1.3.5). Catalysed by 5'/3'-nucleotidase: NHE_0359.
* AMP => Adenosine. AMP + H2O <=> Adenosine + Orthophosphate (R00183, EC 3.1.3.5). Catalysed by 5'/3'-nucleotidase: NHE_0359.
* GMP => Guanosine. GMP + H2O <=> Guanosine + Orthophosphate (R01227, EC 3.1.3.5). Catalysed by 5'/3'-nucleotidase: NHE_0359.
* dGTP => Deoxyguanosine. dGTP + H2O <=> Deoxyguanosine + Triphosphate (R01856, EC 3.1.5.1). Catalysed by dGTPase: dgt (NHE_0431).
* dGMP => Deoxyguanosine. dGMP + H2O <=> Deoxyguanosine + Orthophosphate (R01968, EC 3.1.3.5). Catalysed by 5'/3'-nucleotidase: NHE_0359.
* dGMP <=> dGDP. ATP + dGMP <=> ADP + dGDP (R02090, EC 2.7.4.8). Catalysed by guanylate kinase: gmk.
* UMP => Uridine. UMP + H2O <=> Uridine + Orthophosphate (R00963, EC 3.1.3.5). Catalysed by 5'/3'-nucleotidase: NHE_0359.
* CMP => Cytidine. CMP + H2O <=> Cytidine + Orthophosphate (R00511, EC 3.1.3.5). Catalysed by 5'/3'-nucleotidase: NHE_0359.
* dUMP => dUDP. ATP + dUMP <=> ADP + dUDP (R02098, EC 2.7.4.9). Catalysed by dTMP kinase: tmk.
* dUMP => Deoxyuridine. dUMP + H2O <=> Deoxyuridine + Orthophosphate (R02102, EC 3.1.3.5). Catalysed by 5'/3'-nucleotidase: NHE_0359.
* dCMP => Deoxycytidine. dCMP + H2O <=> Deoxycytidine + Orthophosphate (R01664, EC 3.1.3.5). Catalysed by 5'/3'-nucleotidase: NHE_0359.
* dCTP => dUTP. dCTP + H2O <=> dUTP + Ammonia (R02325, EC 3.5.4.13). Catalysed by dCTP deaminase: dcd (NHE_0921).
* dTMP => Thymidine. dTMP + H2O <=> Thymidine + Orthophosphate (R01569, EC 3.1.3.5). Catalysed by 5'/3'-nucleotidase: NHE_0359.
* dTTP => dTMP. dTTP + H2O <=> dTMP + Diphosphate (R11323, EC 3.6.1.-). Catalysed by nucleoside triphosphate pyrophosphatase: maf (NHE_0838).
* Xanthosine 5'-phosphate => Xanthosine. Xanthosine 5'-phosphate + H2O <=> Xanthosine + Orthophosphate (R02719, EC 3.1.3.5). Catalysed by 5'/3'-nucleotidase: NHE_0359.
* UTP => UMP. UTP + H2O <=> UMP + Diphosphate (R00662, EC 3.6.1.-). Catalysed by nucleoside triphosphate pyrophosphatase: maf.
* CTP => CMP. CTP + H2O <=> CMP + Diphosphate (R00515, EC 3.6.1.-). Catalysed by nucleoside triphosphate pyrophosphatase: maf.
* dIDP <=> dITP. ATP + dIDP <=> ADP + dITP (R03530, EC 2.7.4.6). Catalysed by nucleoside-diphosphate kinase: ndk.
* 2'-Deoxyinosine 5'-phosphate => Deoxyinosine. 2'-Deoxyinosine 5'-phosphate + H2O <=> Deoxyinosine + Orthophosphate (R12958, EC 3.1.3.5). Catalysed by 5'/3'-nucleotidase: NHE_0359.
* IDP <=> ITP. ATP + IDP <=> ADP + ITP (R00722, EC 2.7.4.6). Catalysed by nucleoside-diphosphate kinase: ndk.
* dAMP <=> dADP. ATP + dAMP <=> ADP + dADP (R01547, EC 2.7.4.3). Catalysed by adenylate kinase: NHE_0269.
* dAMP => Deoxyadenosine. dAMP + H2O <=> Deoxyadenosine + Orthophosphate (R02088, EC 3.1.3.5). Catalysed by 5'/3'-nucleotidase: NHE_0359.

[Modules complete in this genome]
* Adenine ribonucleotide biosynthesis, IMP => ADP,ATP (M00049)
* Guanine ribonucleotide biosynthesis, IMP => GDP,GTP (M00050)
* Pyrimidine ribonucleotide biosynthesis, UMP => UDP/UTP,CDP/CTP (M00052)
* Deoxyribonucleotide biosynthesis, ADP/GDP/CDP/UDP => dATP/dGTP/dCTP/dUTP (M00053)
* Pyrimidine deoxyribonucleotide biosynthesis, UDP => dTTP (M00938)
